Inorganic Ion Transport and Metabolism in Shewanella woodyi ATCC 51908
Subsystem of KBase model GCF_000019525.1, a genome-scale metabolic model of Shewanella woodyi ATCC 51908. It holds 8 reactions and 12 genes.
The model file names no subsystems; reactions are grouped by the subsystem or pathway that their identifiers have in BiGG, VMH, KEGG or MetaCyc, so a group may be only a fragment of its pathway.

1. nitrite transport in via proton symport, reversible
   H+ [extracellular space] + Nitrite [extracellular space] <-> H+ [cytosol] + Nitrite [cytosol]
   Genes: SWOO_RS13540 and SWOO_RS09630 and SWOO_RS13610

2. Cadmium-translocating P-type ATPase, EC 3.6.3.3, 3.6.3.46, 3.A.3.-.-
   H2O [cytosol] + ATP [cytosol] + Cd2+ [cytosol] -> ADP [cytosol] + Phosphate [cytosol] + H+ [cytosol] + Cd2+ [extracellular space]
   Genes: SWOO_RS16445

3. iron (II) transport via ABC system
   H2O [cytosol] + ATP [cytosol] + Fe2+ [extracellular space] -> ADP [cytosol] + Phosphate [cytosol] + H+ [cytosol] + Fe2+ [cytosol]
   Genes: SWOO_RS16100

4. phosphate-transporting ATPase, EC 3.6.3.27, 3.A.1.7.-, 7.3.2.1
   H2O [cytosol] + ATP [cytosol] + Phosphate [extracellular space] <-> ADP [cytosol] + 2 Phosphate [cytosol] + H+ [cytosol]
   Genes: SWOO_RS16330 and SWOO_RS16320 and SWOO_RS16325 and SWOO_RS17785

5. zinc transport via ABC system, EC 3.A.1.15.-, 7.2.2.s
   H2O [cytosol] + ATP [cytosol] + Zn2+ [extracellular space] -> ADP [cytosol] + Phosphate [cytosol] + Zn2+ [cytosol] + H+ [cytosol]
   Genes: SWOO_RS22215 and SWOO_RS22210

6. sulfate-transporting ATPase, EC 3.6.3.25
   H2O [cytosol] + ATP [cytosol] + Sulfate [extracellular space] -> ADP [cytosol] + Phosphate [cytosol] + Sulfate [cytosol] + H+ [cytosol]
   Genes: SWOO_RS14745

7. ATP phosphohydrolase (ferric-ion-transporting), EC 3.6.3.30, 7.2.2.e
   H2O [cytosol] + ATP [cytosol] + fe3 [extracellular space] -> ADP [cytosol] + Phosphate [cytosol] + H+ [cytosol] + fe3 [cytosol]

8. Mercury (Hg+2) ABC transporter
   H2O [cytosol] + ATP [cytosol] + Hg2+ [cytosol] -> ADP [cytosol] + Phosphate [cytosol] + H+ [cytosol] + Hg2+ [extracellular space]
   Genes: SWOO_RS16445

Genes: SWOO_RS13540, SWOO_RS09630, SWOO_RS13610, SWOO_RS16445, SWOO_RS16100, SWOO_RS16330, SWOO_RS16320, SWOO_RS16325, SWOO_RS17785, SWOO_RS22215, SWOO_RS22210, SWOO_RS14745